Transport, periplasmatic in Salmonella enterica subsp enterica serovar Agona str 39 O 03 (part 1 of 2)
Subsystem of AGORA2 Salmonella enterica subsp enterica serovar Agona str 39 O 03, a genome-scale metabolic model of Salmonella enterica subsp enterica serovar Agona str 39 O 03, version 2.01. It holds 434 reactions.

reaction | equation | compartment | EC | gene rule | PMID
12PPD_Stex: (S)-propane-1,2-diol diffusion extracellular to periplasm | (S)-propane-1,2-diol [extracellular space] <=> (S)-propane-1,2-diol [periplasm] | several | - | - | -
12PPDtpp: S-Propane-1,2-diol facilitated transport, periplasmatic | (S)-propane-1,2-diol [periplasm] <=> (S)-propane-1,2-diol [cytosol] | several | - | - | -
15DAPtex: 1,5-Diaminopentane diffusion extracellular to periplasm | 1,5-Diaminopentane [extracellular space] <=> 1,5-Diaminopentane [periplasm] | several | - | - | -
CADVtpp: Lysine/Cadaverine antiporter, periplasmatic | 1,5-Diaminopentane [cytosol] + proton [periplasm] + L-lysine [periplasm] <=> 1,5-Diaminopentane [periplasm] + proton [cytosol] + L-lysine [cytosol] | several | - | - | -
LYSt2rpp: L-lysine reversible transport via proton symport, periplasmatic | proton [periplasm] + L-lysine [periplasm] <=> proton [cytosol] + L-lysine [cytosol] | several | - | - | -
LYSt3pp: L-lysine transport out via proton antiport (cytoplasm to extracellular), periplasmatic | proton [periplasm] + L-lysine [cytosol] => proton [cytosol] + L-lysine [periplasm] | several | - | - | -
LYS_Ltex: L-lysine diffusion extracellular to periplasm | L-lysine [extracellular space] <=> L-lysine [periplasm] | several | - | - | -
15DAPtpp: 1,5-Diaminopentane (cadaverine) export, periplasmatic | 1,5-Diaminopentane [cytosol] => 1,5-Diaminopentane [periplasm] | several | - | - | -
2DDGLCNtex: 2-Dehydro-3-deoxy-D-gluconate diffusion extracellular to periplasm | 2-Dehydro-3-deoxy-D-gluconate [extracellular space] <=> 2-Dehydro-3-deoxy-D-gluconate [periplasm] | several | - | - | -
DDGLCNt2rpp: 2-dehydro-3-deoxy-D-gluconate transport via proton symport, reversible, periplasmatic | 2-Dehydro-3-deoxy-D-gluconate [periplasm] + proton [periplasm] <=> 2-Dehydro-3-deoxy-D-gluconate [cytosol] + proton [cytosol] | several | - | - | -
2DMMQ8tex: 2-Demethylmenaquinone 8 diffusion extracellular to periplasm | 2-Demethylmenaquinone 8 [extracellular space] <=> 2-Demethylmenaquinone 8 [periplasm] | several | - | - | -
2DMMQ8abcpp: 2-Demethylmenaquinone 8 uptake via ABC transporter, periplasmatic | 2-Demethylmenaquinone 8 [periplasm] + ATP [cytosol] + Water [cytosol] => 2-Demethylmenaquinone 8 [cytosol] + ADP [cytosol] + proton [cytosol] + hydrogenphosphate [cytosol] | several | - | - | -
34DHPHAtex: (3,4-dihydroxyphenyl)acetate diffusion extracellular to periplasm | (3,4-dihydroxyphenyl)acetate [extracellular space] <=> (3,4-dihydroxyphenyl)acetate [periplasm] | several | - | - | -
34DHPHAt2rpp: (3,4-dihydroxyphenyl)acetate transport in via proton symport reversible, periplasmatic | (3,4-dihydroxyphenyl)acetate [periplasm] + proton [periplasm] <=> (3,4-dihydroxyphenyl)acetate [cytosol] + proton [cytosol] | several | - | - | -
34DHPHEtex: L-dopa diffusion extracellular to periplasm | L-dopa [extracellular space] <=> L-dopa [periplasm] | several | - | - | -
DOPA34DHPHEtpp: L-Dopa/Dopamine antiport, periplasmatic | L-dopa [periplasm] + Dopamine [cytosol] <=> L-dopa [cytosol] + Dopamine [periplasm] | several | - | - | -
DOPAtex: Dopamine diffusion extracellular to periplasm | Dopamine [extracellular space] <=> Dopamine [periplasm] | several | - | - | -
3HPHACtex: 3-Hydroxyphenylacetate diffusion extracellular to periplasm | 3-Hydroxyphenylacetate [extracellular space] <=> 3-Hydroxyphenylacetate [periplasm] | several | - | - | -
33HPHACt2rpp: 3-Hydroxyphenylacetate transport in via proton symport reversible, periplasmatic | 3-Hydroxyphenylacetate [periplasm] + proton [periplasm] <=> 3-Hydroxyphenylacetate [cytosol] + proton [cytosol] | several | - | - | -
4ABUTtex: 4-Aminobutanoate diffusion extracellular to periplasm | 4-Aminobutanoate [extracellular space] <=> 4-Aminobutanoate [periplasm] | several | - | - | -
ABUTt2rpp: Transport of 4-Aminobutyrate  via Proton Symport, Reversible, periplasmatic | 4-Aminobutanoate [periplasm] + proton [periplasm] <=> 4-Aminobutanoate [cytosol] + proton [cytosol] | several | - | - | -
4ABZtex: 4-Aminobenzoate diffusion extracellular to periplasm | 4-Aminobenzoate [extracellular space] <=> 4-Aminobenzoate [periplasm] | several | - | - | -
5ASAtex: 5-aminosalicylic acid (Mesalamine) diffusion extracellular to periplasm | 5-Aminosalicylic Acid (Mesalamine) [extracellular space] <=> 5-Aminosalicylic Acid (Mesalamine) [periplasm] | several | - | - | -
5ASAppp: 5-aminosalicylic acid permease, periplasmatic | 5-Aminosalicylic Acid (Mesalamine) [periplasm] <=> 5-Aminosalicylic Acid (Mesalamine) [cytosol] | several | - | - | -
5FURAtex: 5-Fluorouracil diffusion extracellular to periplasm | 5-Fluorouracil [extracellular space] <=> 5-Fluorouracil [periplasm] | several | - | - | -
5FURAtpp: 5-Fluorouracil transport via Faciliated Diffusion, periplasmatic | 5-Fluorouracil [periplasm] <=> 5-Fluorouracil [cytosol] | several | - | - | -
7A_CZPtex: 7-Aminoclonazepam diffusion extracellular to periplasm | 7-Aminoclonazepam [extracellular space] <=> 7-Aminoclonazepam [periplasm] | several | - | - | -
AC5ASAppp: N-Acetyl-5-Aminosalicylic Acid permease, periplasmatic | N-Acetyl-5-Aminosalicylic Acid [cytosol] <=> N-Acetyl-5-Aminosalicylic Acid [periplasm] | several | - | - | -
AC5ASAtex: N-Acetyl-5-Aminosalicylic Acid diffusion extracellular to periplasm | N-Acetyl-5-Aminosalicylic Acid [extracellular space] <=> N-Acetyl-5-Aminosalicylic Acid [periplasm] | several | - | - | -
ACALDtex: acetaldehyde diffusion extracellular to periplasm | Acetaldehyde [extracellular space] <=> Acetaldehyde [periplasm] | several | - | - | -
ACALDtpp: Acetaldehyde Reversible Transport, periplasmatic | Acetaldehyde [periplasm] <=> Acetaldehyde [cytosol] | several | - | - | -
ACGAMtex: N-acetyl-D-glucosamine diffusion extracellular to periplasm | N-acetyl-D-glucosamine [extracellular space] <=> N-acetyl-D-glucosamine [periplasm] | several | - | - | -
ACGAMt2pp: N-acetylglucosamine transport via proton symport irreversible, periplasmatic | N-acetyl-D-glucosamine [periplasm] + proton [periplasm] => N-acetyl-D-glucosamine [cytosol] + proton [cytosol] | several | - | - | -
ACGAptspp: N-Acetyl-D-glucosamine transport via PEP:Pyr PTS, periplasmatic | N-acetyl-D-glucosamine [periplasm] + Phosphoenolpyruvate [cytosol] => N-acetyl-D-glucosamine 6-phosphate(2-) [cytosol] + Pyruvate [cytosol] | several | - | - | -
PYRt2rpp: Transport of Pyruvate Reversible via Proton Symport, periplasmatic | proton [periplasm] + Pyruvate [periplasm] <=> proton [cytosol] + Pyruvate [cytosol] | several | - | - | -
ACISNZDppp: N-Acetylisoniazid permease, periplasmatic | N-Acetylisoniazid [cytosol] <=> N-Acetylisoniazid [periplasm] | several | - | - | -
ACISNZDtex: N-Acetylisoniazid diffusion extracellular to periplasm | N-Acetylisoniazid [extracellular space] <=> N-Acetylisoniazid [periplasm] | several | - | - | -
ACNAMtex: N-acetylneuraminate diffusion extracellular to periplasm | N-acetylneuraminate [extracellular space] <=> N-acetylneuraminate [periplasm] | several | - | - | -
ACNAMabcpp: N-acetylneuraminic acid uptake via ABC transporter, periplasmatic | N-acetylneuraminate [periplasm] + ATP [cytosol] + Water [cytosol] => N-acetylneuraminate [cytosol] + ADP [cytosol] + proton [cytosol] + hydrogenphosphate [cytosol] | several | - | - | -
ACtex: acetate diffusion extracellular to periplasm | Acetate [extracellular space] <=> Acetate [periplasm] | several | - | - | -
ACtrpp: acetate transporter, periplasmatic | Acetate [periplasm] <=> Acetate [cytosol] | several | - | - | -
ADEtex: Adenine diffusion extracellular to periplasm | Adenine [extracellular space] <=> Adenine [periplasm] | several | - | - | -
ADNtex: Adenosine diffusion extracellular to periplasm | Adenosine [extracellular space] <=> Adenosine [periplasm] | several | - | - | -
ADNCNT3tcpp: Adenosine Transport Cnt3, periplasmatic | Adenosine [periplasm] + proton [periplasm] <=> Adenosine [cytosol] + proton [cytosol] | several | - | - | -
ADOCBLtex: Adenosylcobalamin diffusion extracellular to periplasm | Adenosylcobalamin [extracellular space] <=> Adenosylcobalamin [periplasm] | several | - | - | -
AKGtex: 2-Oxoglutarate diffusion extracellular to periplasm | 2-Oxoglutarate [extracellular space] <=> 2-Oxoglutarate [periplasm] | several | - | - | -
AKGt2rpp: 2-oxoglutarate reversible transport via symport, periplasmatic | 2-Oxoglutarate [periplasm] + proton [periplasm] <=> 2-Oxoglutarate [cytosol] + proton [cytosol] | several | - | - | -
ALAASPtex: L-alanyl-L-aspartate diffusion extracellular to periplasm | L-alanyl-L-aspartate [extracellular space] <=> L-alanyl-L-aspartate [periplasm] | several | - | - | -
ALAASPabcpp: L-alanyl-L-aspartate transport via ABC system, periplasmatic | L-alanyl-L-aspartate [periplasm] + ATP [cytosol] + Water [cytosol] => ADP [cytosol] + L-alanyl-L-aspartate [cytosol] + proton [cytosol] + hydrogenphosphate [cytosol] | several | - | - | -
ALAGLNtex: L-alanyl-L-glutamine diffusion extracellular to periplasm | L-alanyl-L-glutamine [extracellular space] <=> L-alanyl-L-glutamine [periplasm] | several | - | - | -
ALAGLNabcpp: L-alanyl-L-glutamine transport via ABC system, periplasmatic | L-alanyl-L-glutamine [periplasm] + ATP [cytosol] + Water [cytosol] => ADP [cytosol] + L-alanyl-L-glutamine [cytosol] + proton [cytosol] + hydrogenphosphate [cytosol] | several | - | - | -
ALAGLUtex: L-alanyl-L-glutamate diffusion extracellular to periplasm | L-alanyl-L-glutamate [extracellular space] <=> L-alanyl-L-glutamate [periplasm] | several | - | - | -
ALAGLUabcpp: L-alanyl-L-glutamate transport via ABC system, periplasmatic | L-alanyl-L-glutamate [periplasm] + ATP [cytosol] + Water [cytosol] => ADP [cytosol] + L-alanyl-L-glutamate [cytosol] + proton [cytosol] + hydrogenphosphate [cytosol] | several | - | - | -
ALAGLYtex: L-alanylglycine diffusion extracellular to periplasm | L-alanylglycine [extracellular space] <=> L-alanylglycine [periplasm] | several | - | - | -
ALAGLYabcpp: L-alanylglycine transport via ABC system, periplasmatic | L-alanylglycine [periplasm] + ATP [cytosol] + Water [cytosol] => ADP [cytosol] + L-alanylglycine [cytosol] + proton [cytosol] + hydrogenphosphate [cytosol] | several | - | - | -
ALAHIStex: L-alanyl-L-histidine diffusion extracellular to periplasm | L-alanyl-L-histidine [extracellular space] <=> L-alanyl-L-histidine [periplasm] | several | - | - | -
ALAHISabcpp: L-alanyl-L-histidine transport via ABC system, periplasmatic | L-alanyl-L-histidine [periplasm] + ATP [cytosol] + Water [cytosol] => ADP [cytosol] + L-alanyl-L-histidine [cytosol] + proton [cytosol] + hydrogenphosphate [cytosol] | several | - | - | -
ALALEUtex: L-alanyl-L-leucine diffusion extracellular to periplasm | L-alanyl-L-leucine [extracellular space] <=> L-alanyl-L-leucine [periplasm] | several | - | - | -
ALALEUabcpp: L-alanyl-L-leucine transport via ABC system, periplasmatic | L-alanyl-L-leucine [periplasm] + ATP [cytosol] + Water [cytosol] => ADP [cytosol] + L-alanyl-L-leucine [cytosol] + proton [cytosol] + hydrogenphosphate [cytosol] | several | - | - | -
ALATHRtex: L-alanyl-L-threonine diffusion extracellular to periplasm | L-alanyl-L-threonine [extracellular space] <=> L-alanyl-L-threonine [periplasm] | several | - | - | -
ALATHRabcpp: L-alanyl-L-threonine transport via ABC system, periplasmatic | L-alanyl-L-threonine [periplasm] + ATP [cytosol] + Water [cytosol] => ADP [cytosol] + L-alanyl-L-threonine [cytosol] + proton [cytosol] + hydrogenphosphate [cytosol] | several | - | - | -
ALA_Dtex: D-alanine diffusion extracellular to periplasm | D-alanine [extracellular space] <=> D-alanine [periplasm] | several | - | - | -
DALAt2rpp: D-Alanine Transport via Proton Symport, periplasmatic | D-alanine [periplasm] + proton [periplasm] <=> D-alanine [cytosol] + proton [cytosol] | several | - | - | -
ALA_Ltex: L-alanine diffusion extracellular to periplasm | L-alanine [extracellular space] <=> L-alanine [periplasm] | several | - | - | -
ALAPAT4tepp: Transport of Alanine via Pat4, periplasmatic | L-alanine [periplasm] <=> L-alanine [cytosol] | several | - | - | -
ALAt2pp: L-alanine transport in via proton symport, periplasmatic | L-alanine [periplasm] + proton [periplasm] => L-alanine [cytosol] + proton [cytosol] | several | - | - | -
ALLTNtex: Allantoin diffusion extracellular to periplasm | Allantoin [extracellular space] <=> Allantoin [periplasm] | several | - | - | -
ALLTNt2rpp: Allatoin transport in via proton symport, periplasmatic | Allantoin [periplasm] + proton [periplasm] <=> Allantoin [cytosol] + proton [cytosol] | several | - | - | -
ANZPtex: 7-Amino Nitrozepam diffusion extracellular to periplasm | 7-Amino Nitrozepam [extracellular space] <=> 7-Amino Nitrozepam [periplasm] | several | - | - | -
ARABTTRtex: Arabinotriose diffusion extracellular to periplasm | Arabinotriose [extracellular space] <=> Arabinotriose [periplasm] | several | - | - | -
ARAB_Ltex: L-arabinose diffusion extracellular to periplasm | L-arabinose [extracellular space] <=> L-arabinose [periplasm] | several | - | - | -
ARBabcpp: L-arabinose transport via ABC system, periplasmatic | L-arabinose [periplasm] + ATP [cytosol] + Water [cytosol] => ADP [cytosol] + L-arabinose [cytosol] + proton [cytosol] + hydrogenphosphate [cytosol] | several | 3.6.3.17 | - | -
ARBTtex: Arbutin diffusion extracellular to periplasm | Arbutin [extracellular space] <=> Arbutin [periplasm] | several | - | - | -
ARBTptspp: arbutin transport via PEP:Pyr PTS, periplasmatic | Arbutin [periplasm] + Phosphoenolpyruvate [cytosol] => Arbutin 6-phosphate [cytosol] + Pyruvate [cytosol] | several | - | - | -
ARG_Ltex: L-arginine diffusion extracellular to periplasm | L-arginine [extracellular space] <=> L-arginine [periplasm] | several | - | - | -
r1667pp: Y+Lat2 Utilized Transport, periplasmatic | L-arginine [periplasm] + Ornithine [cytosol] <=> L-arginine [cytosol] + Ornithine [periplasm] | several | - | - | -
ORNabcpp: ornithine transport via ABC system, periplasmatic | ATP [cytosol] + Water [cytosol] + Ornithine [periplasm] => ADP [cytosol] + proton [cytosol] + Ornithine [cytosol] + hydrogenphosphate [cytosol] | several | 3.6.3.21 | - | -
ORNt2rpp: orntithine reversible transport in via proton symport, periplasmatic | proton [periplasm] + Ornithine [periplasm] <=> proton [cytosol] + Ornithine [cytosol] | several | - | - | -
PTRCORNt7pp: putrescine/ornithine antiporter, periplasmatic | Ornithine [cytosol] + Putrescine [periplasm] <=> Ornithine [periplasm] + Putrescine [cytosol] | several | - | - | -
ORNtex: Ornithine diffusion extracellular to periplasm | Ornithine [extracellular space] <=> Ornithine [periplasm] | several | - | - | -
ASP_Ltex: L-aspartate diffusion extracellular to periplasm | L-aspartate [extracellular space] <=> L-aspartate [periplasm] | several | - | - | -
ASPabcpp: L-aspartate transport via ABC system, periplasmatic | L-aspartate [periplasm] + ATP [cytosol] + Water [cytosol] => ADP [cytosol] + L-aspartate [cytosol] + proton [cytosol] + hydrogenphosphate [cytosol] | several | 3.6.3.21 | - | -
ASPt2_2ipp: Aspartate transport via proton symport (2 H) irreversible, periplasmatic | L-aspartate [periplasm] + 2 proton [periplasm] => L-aspartate [cytosol] + 2 proton [cytosol] | several | - | - | -
ASPt2_3pp: L-asparate transport via proton symport (3 H), periplasmatic | L-aspartate [periplasm] + 3 proton [periplasm] => L-aspartate [cytosol] + 3 proton [cytosol] | several | - | - | -
BZAMt2rpp: Benzamide transport via proton symport, periplasm | Benzamide [periplasm] + proton [periplasm] <=> Benzamide [cytosol] + proton [cytosol] | several | - | - | -
BZtepp: beta-glucuronidase reaction product export Benzoate, periplasmatic | benzoate [cytosol] => benzoate [periplasm] | several | - | - | -
BZtex: benzoate diffusion extracellular to periplasm | benzoate [extracellular space] <=> benzoate [periplasm] | several | - | - | -
C02528tex: chenodeoxycholate diffusion extracellular to periplasm | chenodeoxycholate [extracellular space] <=> chenodeoxycholate [periplasm] | several | - | - | -
CA2tex: calcium(2+) diffusion extracellular to periplasm | calcium(2+) [extracellular space] <=> calcium(2+) [periplasm] | several | 3.6.3.8 | - | -
CAt4ipp: Calcium transport via proton antiport, irreversible, periplasmatic | calcium(2+) [periplasm] + proton [cytosol] => calcium(2+) [cytosol] + proton [periplasm] | several | - | - | -
CBL1tex: Cob(I)alamin diffusion extracellular to periplasm | Cob(I)alamin [extracellular space] <=> Cob(I)alamin [periplasm] | several | - | - | -
CBL1abcpp: Cob(1)alamin transport via ABC system, periplasmatic | ATP [cytosol] + Cob(I)alamin [periplasm] + Water [cytosol] => ADP [cytosol] + Cob(I)alamin [cytosol] + proton [cytosol] + hydrogenphosphate [cytosol] | several | 3.6.3.33 | - | -
CBl1tepp: Cobalamin secretion, periplasmatic | Cob(I)alamin [cytosol] => Cob(I)alamin [periplasm] | several | - | - | -
CBL2tex: Cob(II)alamin diffusion extracellular to periplasm | Cob(II)alamin [extracellular space] <=> Cob(II)alamin [periplasm] | several | - | - | -
CBL2abcpp: Cob(II)alamin transport via ABC system, periplasmatic | ATP [cytosol] + Cob(II)alamin [periplasm] + Water [cytosol] => ADP [cytosol] + Cob(II)alamin [cytosol] + proton [cytosol] + hydrogenphosphate [cytosol] | several | - | - | -
CBLTDepp: Release of B12 by SIMPle Diffusion, periplasmatic | Adenosylcobalamin [cytosol] => Adenosylcobalamin [periplasm] | several | - | - | -
CD2abc1pp: cadmium transport out via ABC system, periplasmatic | ATP [cytosol] + Cadmium [cytosol] + Water [cytosol] => ADP [cytosol] + Cadmium [periplasm] + proton [cytosol] + hydrogenphosphate [cytosol] | several | - | - | -
CD2tex: Cadmium diffusion extracellular to periplasm | Cadmium [extracellular space] <=> Cadmium [periplasm] | several | - | - | -
CGLYtex: L-cysteinylglycine diffusion extracellular to periplasm | L-cysteinylglycine [extracellular space] <=> L-cysteinylglycine [periplasm] | several | - | - | -
CGLYabcpp: L-cysteinylglycine transport via ABC system, periplasmatic | ATP [cytosol] + L-cysteinylglycine [periplasm] + Water [cytosol] => ADP [cytosol] + L-cysteinylglycine [cytosol] + proton [cytosol] + hydrogenphosphate [cytosol] | several | - | - | -
CHLPHNCLtex: Chloramphenicol diffusion extracellular to periplasm | Chloramphenicol [extracellular space] <=> Chloramphenicol [periplasm] | several | - | - | -
CHOLATEtex: Cholate diffusion extracellular to periplasm | Cholate [extracellular space] <=> Cholate [periplasm] | several | - | - | -
CITtex: Citrate diffusion extracellular to periplasm | Citrate [extracellular space] <=> Citrate [periplasm] | several | - | - | -
CITt2pp: citrate transport in via proton symport, periplasmatic | Citrate [periplasm] + proton [periplasm] => Citrate [cytosol] + proton [cytosol] | several | - | - | -
CITt7pp: Citrate transport via succinate antiport, periplasmatic | Citrate [periplasm] + Succinate [cytosol] <=> Citrate [cytosol] + Succinate [periplasm] | several | - | - | -
SUCCt2_2pp: succinate transport via proton symport (2 H), periplasmatic | 2 proton [periplasm] + Succinate [periplasm] => 2 proton [cytosol] + Succinate [cytosol] | several | - | - | -
SUCCtpp: Succinate transport via diffusion, periplasmatic | Succinate [cytosol] <=> Succinate [periplasm] | several | - | - | -
SUCCt2_3pp: Succintate transport via proton symport (3 H), periplasmatic | 3 proton [periplasm] + Succinate [periplasm] => 3 proton [cytosol] + Succinate [cytosol] | several | - | - | -
SUCCtex: Succinate diffusion extracellular to periplasm | Succinate [extracellular space] <=> Succinate [periplasm] | several | - | - | -
CLtex: Chloride diffusion extracellular to periplasm | Chloride [extracellular space] <=> Chloride [periplasm] | several | - | - | -
r2137pp: Major Facilitator(MFS) TCDB:2.A.1.14.6, periplasmatic | Chloride [periplasm] <=> Chloride [cytosol] | several | - | - | -
CO2tex: carbon dioxide diffusion extracellular to periplasm | Carbon dioxide [extracellular space] <=> Carbon dioxide [periplasm] | several | - | - | -
CO2tpp: CO2 Transporter via Diffusion, periplasmatic | Carbon dioxide [periplasm] <=> Carbon dioxide [cytosol] | several | - | - | -
COBALT2tex: Co2+ diffusion extracellular to periplasm | Co2+ [extracellular space] <=> Co2+ [periplasm] | several | - | - | -
COBALTt5pp: cobalt transport in/out via permease (no H+), periplasmatic | Co2+ [cytosol] <=> Co2+ [periplasm] | several | - | - | -
CRNtex: L-Carnitine diffusion extracellular to periplasm | L-Carnitine [extracellular space] <=> L-Carnitine [periplasm] | several | - | - | -
CRNt7pp: Carnitine/butyrobetaine antiporter, periplasmatic | L-Carnitine [periplasm] + gamma-butyrobetaine [cytosol] <=> L-Carnitine [cytosol] + gamma-butyrobetaine [periplasm] | several | - | - | -
GBBTNtex: gamma-butyrobetaine diffusion extracellular to periplasm | gamma-butyrobetaine [extracellular space] <=> gamma-butyrobetaine [periplasm] | several | - | - | -
CSNtex: cytosine diffusion extracellular to periplasm | cytosine [extracellular space] <=> cytosine [periplasm] | several | - | - | -
CSNt2pp: cytosine transport in via proton symport, periplasmatic | cytosine [periplasm] + proton [periplasm] => cytosine [cytosol] + proton [cytosol] | several | - | - | -
CTBTtex: crotonobetaine diffusion extracellular to periplasm | crotonobetaine [extracellular space] <=> crotonobetaine [periplasm] | several | - | - | -
CTBTtpp: Crotonobetaine transport, periplasmatic | crotonobetaine [cytosol] => crotonobetaine [periplasm] | several | - | - | -
CU2tex: Cu2+ diffusion extracellular to periplasm | Cu2+ [extracellular space] <=> Cu2+ [periplasm] | several | - | - | -
Cuabcpp: Copper transport via ABC system, periplasmatic | ATP [cytosol] + Cu2+ [periplasm] + Water [cytosol] => ADP [cytosol] + Cu2+ [cytosol] + proton [cytosol] + hydrogenphosphate [cytosol] | several | - | - | -
Cut1pp: Copper export via ATPase, periplasmatic | ATP [cytosol] + Cu2+ [cytosol] + Water [cytosol] => ADP [cytosol] + Cu2+ [periplasm] + proton [cytosol] + hydrogenphosphate [cytosol] | several | - | - | -
CYS_Ltex: L-cysteine diffusion extracellular to periplasm | L-cysteine [extracellular space] <=> L-cysteine [periplasm] | several | - | - | -
CYSt2rpp: L-cysteine reversible transport via proton symport, periplasmatic | L-cysteine [periplasm] + proton [periplasm] <=> L-cysteine [cytosol] + proton [cytosol] | several | - | - | -
CYTDtex: Cytidine diffusion extracellular to periplasm | Cytidine [extracellular space] <=> Cytidine [periplasm] | several | - | - | -
CYTDt2rpp: Cytidine Transport in via Proton Symport, Reversible, periplasmatic | Cytidine [periplasm] + proton [periplasm] <=> Cytidine [cytosol] + proton [cytosol] | several | - | - | -
CZPtex: Clonazepam diffusion extracellular to periplasm | Clonazepam [extracellular space] <=> Clonazepam [periplasm] | several | - | - | -
DAD_2tex: 2-deoxyadenosine diffusion extracellular to periplasm | 2-deoxyadenosine [extracellular space] <=> 2-deoxyadenosine [periplasm] | several | - | - | -
DADNt2rpp: deoxyadenosine transport in via proton symport reversible, periplasmatic | 2-deoxyadenosine [periplasm] + proton [periplasm] <=> 2-deoxyadenosine [cytosol] + proton [cytosol] | several | - | - | -
DCHACtex: deoxycholic acid diffusion extracellular to periplasm | deoxycholic acid [extracellular space] <=> deoxycholic acid [periplasm] | several | - | - | -
DCYTtex: Deoxycytidine diffusion extracellular to periplasm | Deoxycytidine [extracellular space] <=> Deoxycytidine [periplasm] | several | - | - | -
DCYTt2rpp: deoxycytidine transport in via proton symport reversible, periplasmatic | Deoxycytidine [periplasm] + proton [periplasm] <=> Deoxycytidine [cytosol] + proton [cytosol] | several | - | - | -
DFDCYTDtex: Gemcitabine diffusion extracellular to periplasm | Gemcitabine [extracellular space] <=> Gemcitabine [periplasm] | several | - | - | -
DFDCYTDDepp: Cytidine Deaminase (Gemcitabine), periplasmatic | Gemcitabine + Water + proton => 2,2-Difluorodeoxyuridine + Ammonium | periplasm | - | - | -
DFDURItex: 2,2-Difluorodeoxyuridine diffusion extracellular to periplasm | 2,2-Difluorodeoxyuridine [extracellular space] <=> 2,2-Difluorodeoxyuridine [periplasm] | several | - | - | -
DGCHOLtex: glycochenodeoxycholate diffusion extracellular to periplasm | glycochenodeoxycholate [extracellular space] <=> glycochenodeoxycholate [periplasm] | several | - | - | -
DGSNtex: Deoxyguanosine diffusion extracellular to periplasm | Deoxyguanosine [extracellular space] <=> Deoxyguanosine [periplasm] | several | - | - | -
DGSNt2pp: deoxyguanosine transport in via proton symport, periplasmatic | Deoxyguanosine [periplasm] + proton [periplasm] => Deoxyguanosine [cytosol] + proton [cytosol] | several | - | - | -
DINtex: Deoxyinosine diffusion extracellular to periplasm | Deoxyinosine [extracellular space] <=> Deoxyinosine [periplasm] | several | - | - | -
DINSt2pp: deoxyinosine transport in via proton symport, periplasmatic | Deoxyinosine [periplasm] + proton [periplasm] => Deoxyinosine [cytosol] + proton [cytosol] | several | - | - | -
DMSOtex: Dimethyl sulfoxide diffusion extracellular to periplasm | Dimethyl sulfoxide [extracellular space] <=> Dimethyl sulfoxide [periplasm] | several | - | - | -
DMStex: Dimethyl sulfide diffusion extracellular to periplasm | Dimethyl sulfide [extracellular space] <=> Dimethyl sulfide [periplasm] | several | - | - | -
DRIBtex: 2-deoxy-D-ribose diffusion extracellular to periplasm | 2-deoxy-D-ribose [extracellular space] <=> 2-deoxy-D-ribose [periplasm] | several | - | - | -
DRIBabcpp: Deoxyribose transport via ABC system, periplasmatic | ATP [cytosol] + 2-deoxy-D-ribose [periplasm] + Water [cytosol] => ADP [cytosol] + 2-deoxy-D-ribose [cytosol] + proton [cytosol] + hydrogenphosphate [cytosol] | several | - | - | -
DURItex: Deoxyuridine diffusion extracellular to periplasm | Deoxyuridine [extracellular space] <=> Deoxyuridine [periplasm] | several | - | - | -
DURIt2pp: deoxyuridine transport in via proton symport, periplasmatic | Deoxyuridine [periplasm] + proton [periplasm] => Deoxyuridine [cytosol] + proton [cytosol] | several | - | - | -
ETHAtex: etha[c] diffusion extracellular to periplasm | Ethanolamine [extracellular space] <=> Ethanolamine [periplasm] | several | - | - | -
ETHAt2pp: Ethanolamine transport in via proton symport, periplasmatic | Ethanolamine [periplasm] + proton [periplasm] => Ethanolamine [cytosol] + proton [cytosol] | several | - | - | -
ETOHtex: ethanol diffusion extracellular to periplasm | Ethanol [extracellular space] <=> Ethanol [periplasm] | several | - | - | -
ETOHt2rpp: ethanol reversible transport via proton symport, periplasmatic | Ethanol [periplasm] + proton [periplasm] <=> Ethanol [cytosol] + proton [cytosol] | several | - | - | -
FCSNtex: 5-Fluorocytosine diffusion extracellular to periplasm | 5-Fluorocytosine [extracellular space] <=> 5-Fluorocytosine [periplasm] | several | - | - | -
FCSNtpp: 5-fluorocytosine transport via Faciliated Diffusion, periplasmatic | 5-Fluorocytosine [periplasm] <=> 5-Fluorocytosine [cytosol] | several | - | - | -
FE2tex: Fe2+ diffusion extracellular to periplasm | Fe2+ [extracellular space] <=> Fe2+ [periplasm] | several | - | - | -
FE2abcpp: iron (II) transport via ABC system, periplasmatic | ATP [cytosol] + Fe2+ [periplasm] + Water [cytosol] => ADP [cytosol] + Fe2+ [cytosol] + proton [cytosol] + hydrogenphosphate [cytosol] | several | - | - | -
FE3tex: Fe3+ diffusion extracellular to periplasm | Fe3+ [extracellular space] <=> Fe3+ [periplasm] | several | - | - | -
FE3abcpp: iron (III) transport via ABC system, periplasmatic | ATP [cytosol] + Fe3+ [periplasm] + Water [cytosol] => ADP [cytosol] + Fe3+ [cytosol] + proton [cytosol] + hydrogenphosphate [cytosol] | several | 3.6.3.30 | - | -
FECRMtex: Ferrichrome diffusion extracellular to periplasm | Ferrichrome [extracellular space] <=> Ferrichrome [periplasm] | several | - | - | -
FECRMabcpp: Ferrichrome transport via ABC module, periplasmatic | ATP [cytosol] + Ferrichrome [periplasm] + Water [cytosol] => ADP [cytosol] + Ferrichrome [cytosol] + proton [cytosol] + hydrogenphosphate [cytosol] | several | 3.6.3.34 | - | -
FOLtex: Folate diffusion extracellular to periplasm | Folate [extracellular space] <=> Folate [periplasm] | several | - | - | -
FOLtpp: FOLt, periplasmatic | Folate [periplasm] + proton [periplasm] <=> Folate [cytosol] + proton [cytosol] | several | - | - | -
FORtex: Formate diffusion extracellular to periplasm | Formate [extracellular space] <=> Formate [periplasm] | several | - | - | -
FORt2rpp: formate transport in via proton symport, periplasmatic | Formate [periplasm] + proton [periplasm] <=> Formate [cytosol] + proton [cytosol] | several | - | - | -
FRUtex: D-Fructose diffusion extracellular to periplasm | D-Fructose [extracellular space] <=> D-Fructose [periplasm] | several | - | - | -
FRUptspp: D-fructose transport via PEP:Pyr PTS, periplasmatic | D-Fructose [periplasm] + Phosphoenolpyruvate [cytosol] => D-Fructose 1-phosphate [cytosol] + Pyruvate [cytosol] | several | - | - | -
FUC1P_Ltex: L-Fucose 1-phosphate diffusion extracellular to periplasm | L-Fucose 1-phosphate [extracellular space] <=> L-Fucose 1-phosphate [periplasm] | several | - | - | -
F1PPtpp: Fucose 1-phosphate transport via phosphate antiport, periplasmatic | L-Fucose 1-phosphate [periplasm] + 2 hydrogenphosphate [cytosol] <=> L-Fucose 1-phosphate [cytosol] + 2 hydrogenphosphate [periplasm] | several | - | - | -
FUC_Ltex: L-fucose diffusion extracellular to periplasm | L-fucose [extracellular space] <=> L-fucose [periplasm] | several | - | - | -
FUCt2_1pp: L-fucose transport via proton symport (2 per proton), periplasmatic | 2 L-fucose [periplasm] + proton [periplasm] <=> 2 L-fucose [cytosol] + proton [cytosol] | several | - | - | -
FUMtex: Fumarate diffusion extracellular to periplasm | Fumarate [extracellular space] <=> Fumarate [periplasm] | several | - | - | -
FUMt2_2pp: Fumarate transport via proton symport (2 H), periplasmatic | Fumarate [periplasm] + 2 proton [periplasm] => Fumarate [cytosol] + 2 proton [cytosol] | several | - | - | -
FUMt2rpp: fumarate reversible transport via symport, periplasmatic | Fumarate [periplasm] + proton [periplasm] <=> Fumarate [cytosol] + proton [cytosol] | several | - | - | -
G6Ptex: D-Glucose 6-phosphate diffusion extracellular to periplasm | D-Glucose 6-phosphate [extracellular space] <=> D-Glucose 6-phosphate [periplasm] | several | - | - | -
G6Pt6_2pp: Glucose-6-phosphate transport via phosphate antiport, periplasmatic | D-Glucose 6-phosphate [periplasm] + 2 hydrogenphosphate [cytosol] => D-Glucose 6-phosphate [cytosol] + 2 hydrogenphosphate [periplasm] | several | - | - | -
GALCT_Dtex: D-Galactarate diffusion extracellular to periplasm | D-Galactarate [extracellular space] <=> D-Galactarate [periplasm] | several | - | - | -
GALACtpp: galactarate transport in via proton symport, periplasmatic | D-Galactarate [periplasm] + proton [periplasm] <=> D-Galactarate [cytosol] + proton [cytosol] | several | - | - | -
GALTtex: galactitol diffusion extracellular to periplasm | galactitol [extracellular space] <=> galactitol [periplasm] | several | - | - | -
GALTptspp: Galactitol transport via PEP:Pyr PTS, periplasmatic | galactitol [periplasm] + Phosphoenolpyruvate [cytosol] => Galactitol 1-phosphate [cytosol] + Pyruvate [cytosol] | several | - | - | -
GALURt2rpp: galacturonate transport in via proton symport, periplasmatic | D-Galacturonate [cytosol] + proton [cytosol] <=> D-Galacturonate [periplasm] + proton [periplasm] | several | - | - | -
GALURtex: D-Galacturonate diffusion extracellular to periplasm | D-Galacturonate [extracellular space] <=> D-Galacturonate [periplasm] | several | - | - | -
GALtex: D-Galactose diffusion extracellular to periplasm | D-Galactose [extracellular space] <=> D-Galactose [periplasm] | several | - | - | -
GALabcpp: D-galactose transport via ABC system, periplasmatic | ATP [cytosol] + D-Galactose [periplasm] + Water [cytosol] => ADP [cytosol] + D-Galactose [cytosol] + proton [cytosol] + hydrogenphosphate [cytosol] | several | 3.6.3.17 | - | -
GALt2_2pp: D-Galactose Transport via Proton Symport, periplasmatic | D-Galactose [periplasm] + 2 proton [periplasm] <=> D-Galactose [cytosol] + 2 proton [cytosol] | several | - | - | -
GAMtex: D-Glucosamine diffusion extracellular to periplasm | D-Glucosamine [extracellular space] <=> D-Glucosamine [periplasm] | several | - | - | -
GAMptspp: D-glucosamine transport via PEP:Pyr PTS, periplasmatic | D-Glucosamine [periplasm] + Phosphoenolpyruvate [cytosol] => D-Glucosamine 6-phosphate [cytosol] + Pyruvate [cytosol] | several | - | - | -
GAMt2rpp: glucosamine transport (proton symport), periplasmatic | D-Glucosamine [periplasm] + proton [periplasm] <=> D-Glucosamine [cytosol] + proton [cytosol] | several | - | - | -
GBBTNtpp: gamma-butyrobetaine transport, periplasmatic | gamma-butyrobetaine [cytosol] => gamma-butyrobetaine [periplasm] | several | - | - | -
GCALDtex: glycolaldehyde diffusion extracellular to periplasm | glycolaldehyde [extracellular space] <=> glycolaldehyde [periplasm] | several | - | - | -
GCALDtpp: Glycoaldehydye reversible transport, periplasmatic | glycolaldehyde [periplasm] <=> glycolaldehyde [cytosol] | several | - | - | -
GCHOLAtex: Glycocholate diffusion extracellular to periplasm | glycocholate [extracellular space] <=> glycocholate [periplasm] | several | - | - | -
GLCNtex: D-gluconate diffusion extracellular to periplasm | D-gluconate [extracellular space] <=> D-gluconate [periplasm] | several | - | - | -
GLCNt2rpp: D-gluconate transport via proton symport, reversible, periplasmatic | D-gluconate [periplasm] + proton [periplasm] <=> D-gluconate [cytosol] + proton [cytosol] | several | - | - | -
GLCRtex: D-glucarate(2-) diffusion extracellular to periplasm | D-glucarate(2-) [extracellular space] <=> D-glucarate(2-) [periplasm] | several | - | - | -
GLCRt2pp: glucarate transport in via proton symport, periplasmatic | D-glucarate(2-) [periplasm] + proton [periplasm] <=> D-glucarate(2-) [cytosol] + proton [cytosol] | several | - | - | -
GLCURtex: D-glucuronate diffusion extracellular to periplasm | D-glucuronate [extracellular space] <=> D-glucuronate [periplasm] | several | - | - | -
GLCURt2rpp: glucuronate transport in via proton symport, periplasmatic | D-glucuronate [periplasm] + proton [periplasm] <=> D-glucuronate [cytosol] + proton [cytosol] | several | - | - | -
GLC_Dtex: D-glucose diffusion extracellular to periplasm | D-glucose [extracellular space] <=> D-glucose [periplasm] | several | - | - | -
GLCabcpp: D-glucose transport via ABC system, periplasmatic | ATP [cytosol] + D-glucose [periplasm] + Water [cytosol] => ADP [cytosol] + D-glucose [cytosol] + proton [cytosol] + hydrogenphosphate [cytosol] | several | 3.6.3.17 | - | -
GLCptspp: D-glucose transport via PEP:Pyr PTS, periplasmatic | D-glucose [periplasm] + Phosphoenolpyruvate [cytosol] => D-Glucose 6-phosphate [cytosol] + Pyruvate [cytosol] | several | - | - | -
GLCt2pp: D-glucose transport in via proton symport, periplasmatic | D-glucose [periplasm] + proton [periplasm] => D-glucose [cytosol] + proton [cytosol] | several | - | - | -
GLN_Ltex: L-glutamine diffusion extracellular to periplasm | L-glutamine [extracellular space] <=> L-glutamine [periplasm] | several | - | - | -
GLNabcpp: L-glutamine transport via ABC system, periplasmatic | ATP [cytosol] + L-glutamine [periplasm] + Water [cytosol] => ADP [cytosol] + L-glutamine [cytosol] + proton [cytosol] + hydrogenphosphate [cytosol] | several | 3.6.3.21 | - | -
GLU_Ltex: L-glutamate diffusion extracellular to periplasm | L-glutamate [extracellular space] <=> L-glutamate [periplasm] | several | - | - | -
GLUabcpp: L-glutamate transport via ABC system, periplasmatic | ATP [cytosol] + L-glutamate [periplasm] + Water [cytosol] => ADP [cytosol] + L-glutamate [cytosol] + proton [cytosol] + hydrogenphosphate [cytosol] | several | 3.6.3.21 | - | -
GLUt2rpp: L-glutamate transport via proton symport, reversible, periplasmatic | L-glutamate [periplasm] + proton [periplasm] <=> L-glutamate [cytosol] + proton [cytosol] | several | - | - | -
r1144pp: Major Facilitator (Mfs) Tcdb:2.A.18.6.3, periplasmatic | L-glutamate [periplasm] + Sodium [periplasm] => L-glutamate [cytosol] + Sodium [cytosol] | several | - | - | -
GLYASNtex: Glycyl-L-asparagine diffusion extracellular to periplasm | Glycyl-L-asparagine [extracellular space] <=> Glycyl-L-asparagine [periplasm] | several | - | - | -
GLYASNabcpp: Glycyl-L-asparagine transport via ABC system, periplasmatic | ATP [cytosol] + Glycyl-L-asparagine [periplasm] + Water [cytosol] => ADP [cytosol] + Glycyl-L-asparagine [cytosol] + proton [cytosol] + hydrogenphosphate [cytosol] | several | - | - | -
GLYASPtex: Glycyl-L-aspartate diffusion extracellular to periplasm | Glycyl-L-aspartate [extracellular space] <=> Glycyl-L-aspartate [periplasm] | several | - | - | -
GLYASPabcpp: Glycyl-L-aspartate transport via ABC system, periplasmatic | ATP [cytosol] + Glycyl-L-aspartate [periplasm] + Water [cytosol] => ADP [cytosol] + Glycyl-L-aspartate [cytosol] + proton [cytosol] + hydrogenphosphate [cytosol] | several | - | - | -
GLYBtex: glycine betaine diffusion extracellular to periplasm | glycine betaine [extracellular space] <=> glycine betaine [periplasm] | several | - | - | -
GLYBabcpp: Glycine betaine transport via ABC system, periplasmatic | ATP [cytosol] + glycine betaine [periplasm] + Water [cytosol] => ADP [cytosol] + glycine betaine [cytosol] + proton [cytosol] + hydrogenphosphate [cytosol] | several | - | - | -
GLYC3Ptex: Glycerol 3-phosphate diffusion extracellular to periplasm | Glycerol 3-phosphate [extracellular space] <=> Glycerol 3-phosphate [periplasm] | several | - | - | -